One subsystem of AUG15_reduced_model_CF_WT_P4_Bio143 (LewisLabUCSD/iCHO3K), a genome-scale metabolic model of an organism or community that the file does not name: 15 reactions and 19 genes.

1. persulfide dioxygenase
   h2o + o2 + s-sulfanylglutathione → H+ + reduced glutathione + sulfurous acid  (mitochondrion)
   Genes: Ethe1

2. glutathione peroxidase and catalase, mitochondria
   2 reduced glutathione + 3 hydrogen peroxide → 4 h2o + o2 + oxidized glutathione  (mitochondrion)
   Genes: Gpx4

3. glutathione:NAD+ oxidoreductase Glutamate metabolism EC:1.8.1.7
   NAD+ + 2 reduced glutathione ⇌ H+ + NADH + oxidized glutathione  (mitochondrion)
   Genes: Gsr

4. glutathione peroxidase, mitochondria, EC 1.11.1.9
   2 reduced glutathione + hydrogen peroxide → 2 h2o + oxidized glutathione  (mitochondrion)
   Genes: Gpx4 or Prdx3 or Gpx1

5. glutathione peroxidase (e), EC 1.11.1.9
   hydrogen peroxide + 2 reduced glutathione → 2 h2o + oxidized glutathione  (extracellular space)
   Genes: Gpx3 or Gpx6 or Gpx7 or Gpx2 or Gpx1

6. gamma-glutamyltranspeptidase Glutathione metabolism EC:3.4.11.4
   h2o + reduced glutathione ⇌ cys gly c5h10n2o3s + l-glutamate(1-)  (extracellular space)
   Genes: (Ggt5 or Ggt1 or Ggt1 or Ggt7 or Ggt6) or ((Ggt5 or Ggt1 or Ggt1 or Ggt7 or Ggt6) and Ggt1)

7. alanyl aminopeptidase (cys-gly), EC 3.4.11.1, 3.4.11.2, 3.4.11.23
   h2o + cys gly c5h10n2o3s → glycine + l-cysteine  (cytosol)
   Genes: Anpep

8. Gamma-glutamylcysteine synthetase, EC 6.3.2.2
   atp c10h12n5o13p3 + l-glutamate(1-) + l-cysteine → H+ + phosphate + adp c10h12n5o10p2 + gamma-l-glutamyl-l-cysteine  (cytosol)
   Genes: Gclc and Gclm

9. glutathione synthetase, EC 6.3.2.3
   atp c10h12n5o13p3 + glycine + gamma-l-glutamyl-l-cysteine → H+ + reduced glutathione + phosphate + adp c10h12n5o10p2  (cytosol)
   Genes: Gss

10. glutathione peroxidase
   hydrogen peroxide + 2 reduced glutathione → 2 h2o + oxidized glutathione  (cytosol)
   Genes: Gpx2 or Gpx1 or Gpx4 or Gpx7

11. glutathione:NAD+ oxidoreductase Glutamate metabolism EC:1.8.1.7
   NAD+ + 2 reduced glutathione ⇌ H+ + NADH + oxidized glutathione  (cytosol)
   Genes: Gsr

12. glutathione peroxidase and catalase
   3 hydrogen peroxide + 2 reduced glutathione → 4 h2o + o2 + oxidized glutathione  (cytosol)
   Genes: Gpx2 or Gpx1 or Gpx4 or Gpx7 or Cat

13. g-glutamyltransferase (e)
   l-alanine [cytosol] + reduced glutathione [cytosol] → cys gly c5h10n2o3s [extracellular space] + 5 l glutamyl l alanine c8h13n2o5 [extracellular space]
   Genes: Ggt1

14. gamma-glutamylcyclotransferase
   5 l glutamyl l alanine c8h13n2o5 [extracellular space] → l-alanine [cytosol] + 5-oxoproline [cytosol]
   Genes: Ggct

15. gamma-glutamyltranspeptidase Glutathione metabolism EC:3.4.11.4
   h2o + reduced glutathione → l-glutamate(1-) + cys gly c5h10n2o3s  (cytosol)
   Genes: (Ggt5 or Ggt1 or Ggt1 or Ggt7 or Ggt6) or ((Ggt5 or Ggt1 or Ggt1 or Ggt7 or Ggt6) and Ggt1)

Genes: Ethe1, Anpep, Ggct, Gclc, Gclm, Gpx2, Gpx1, Gpx4, Gpx7, Cat, Gpx3, Gpx6, Prdx3, Gss, Ggt1, Gsr, Ggt5, Ggt7, Ggt6

Subsystem: GLUTATHIONE METABOLISM